iJO1366 (opencobra/m_model_collection): Alanine and Aspartate Metabolism
Organism: Escherichia coli str. K-12 substr. MG1655
9 reactions and 12 genes.
The model file names no subsystems; reactions are grouped by the subsystem or pathway that their identifiers have in BiGG, VMH, KEGG or MetaCyc, so a group may be only a fragment of its pathway.

1. alanine racemase, EC 5.1.1.1
   L-Alanine <=> D-Alanine  (cytoplasm)
   Genes: dadX or alr

2. D-Amino acid dehydrogenase, EC 1.4.99.1
   H2O + D-Alanine + FAD => Pyruvate + FADH2 + Ammonium  (cytoplasm)
   Genes: dadA

3. L-alanine transaminase, EC 2.6.1.2
   2-Oxoglutarate + L-Alanine <=> Pyruvate + L-Glutamate  (cytoplasm)
   Genes: alaA or alaC

4. aspartate transaminase, EC 2.6.1.1
   2-Oxoglutarate + L-Aspartate <=> L-Glutamate + Oxaloacetate  (cytoplasm)
   Genes: aspC

5. L-asparaginase, EC 3.5.1.1, 3.5.1.38, 3.5.5.4
   H2O + L-Asparagine => Ammonium + L-Aspartate  (periplasm)
   Genes: ansB

6. L-asparaginase, EC 3.5.1.1, 3.5.1.38, 3.5.5.4
   L-Asparagine + H2O => L-Aspartate + Ammonium  (cytoplasm)
   Genes: ansA or iaaA

7. asparagine synthase (glutamine-hydrolysing), EC 6.3.5.4
   H2O + ATP + L-Glutamine + L-Aspartate => L-Glutamate + L-Asparagine + H+ + Diphosphate + AMP  (cytoplasm)
   Genes: asnB

8. asparagine synthetase, EC 6.3.1.1, 6.3.5.4
   ATP + L-Aspartate + Ammonium => L-Asparagine + Diphosphate + H+ + AMP  (cytoplasm)
   Genes: asnA

9. L-aspartase, EC 4.3.1.1
   L-Aspartate => Fumarate + Ammonium  (cytoplasm)
   Genes: aspA